Organism: Rattus norvegicus
Category: Metabolic

## Description
A triglyceride (TG, triacylglycerol, TAG, or triacylglyceride) is an ester derived from glycerol and three fatty acids. Triglycerides are the main constituents of body fat in humans and other animals, as well as vegetable fat. They are also present in the blood to enable the bidirectional transference of adipose fat and blood glucose from the liver, and are a major component of human skin oils (Wikipedia). De novo biosynthesis of triglycerides is also known as the phosphatidic acid pathway, and it is mainly associated with the liver and adipose tissue. All membrane-localized enzymes are coloured dark green in the image. First, dihydroxyacetone phosphate (or glycerone phosphate) from glycolysis is used by the cytosolic enzyme glycerol-3-phosphate dehydrogenase [NAD(+)] to synthesize sn-glycerol 3-phosphate. Second, the mitochondrial outer membrane enzyme glycerol-3-phosphate acyltransferase esterifies an acyl-group to the sn-1 position of sn-glycerol 3-phosphate to form 1-acyl-sn-glycerol 3-phosphate (lysophosphatidic acid or LPA). The next three steps are localized to the endoplasmic reticulum membrane. The enzyme 1-acyl-sn-glycerol-3-phosphate acyltransferase converts LPA into phosphatidic acid (1,2-diacyl-sn-glycerol 3-phosphate) by esterifying an acyl-group to the sn-2 position of the glycerol backbone. Next, magnesium-dependent phosphatidate phosphatase catalyzes the conversion of phosphatidic acid into diacylglycerol. Last, the enzyme diacylglycerol O-acyltransferase synthesizes triacylglycerol from diacylglycerol and a fatty acyl-CoA.

## Reactions and transport
1. NADH + Dihydroxyacetone phosphate + Hydrogen Ion => NAD + Glycerol 3-phosphate; catalyst: Glycerol-3-phosphate dehydrogenase [NAD(+)], cytoplasmic (Gpd1l)
2. Glycerol 3-phosphate + Adrenoyl-CoA => Coenzyme A + LPA(22:4(7Z,10Z,13Z,16Z)/0:0); catalyst: Glycerol-3-phosphate acyltransferase 2, mitochondrial (Gpat2)
3. Transport: LPA(22:4(7Z,10Z,13Z,16Z)/0:0) [Mitochondrial Outer Membrane] => LPA(22:4(7Z,10Z,13Z,16Z)/0:0) [Endoplasmic Reticulum Membrane]
4. Docosahexaenoyl-CoA + LPA(22:4(7Z,10Z,13Z,16Z)/0:0) => Coenzyme A + PA(22:4(7Z,10Z,13Z,16Z)/22:6(4Z,7Z,10Z,13Z,16Z,19Z)); catalyst: 1-acylglycerol-3-phosphate O-acyltransferase 1
5. PA(22:4(7Z,10Z,13Z,16Z)/22:6(4Z,7Z,10Z,13Z,16Z,19Z)) + Water => DG(22:4(7Z,10Z,13Z,16Z)/22:6(4Z,7Z,10Z,13Z,16Z,19Z)/0:0) + Phosphate; catalyst: Lipin 2
6. Nervonoyl-CoA + DG(22:4(7Z,10Z,13Z,16Z)/22:6(4Z,7Z,10Z,13Z,16Z,19Z)/0:0) => Coenzyme A + TG(22:4(7Z,10Z,13Z,16Z)/22:6(4Z,7Z,10Z,13Z,16Z,19Z)/24:1(15Z)); catalyst: Diacylglycerol O-acyltransferase (Dgat1)

## Linked pathways
Glycolysis via Dihydroxyacetone phosphate

## Proteins
Glycerol-3-phosphate dehydrogenase [NAD(+)] (Gpd1l, D3ZAP9); Glycerol-3-phosphate acyltransferase 2, mitochondrial (Gpat2, D3ZI76); 1-acylglycerol-3-phosphate O-acyltransferase 1; Lipin 2; Diacylglycerol O-acyltransferase 1 (Dgat1, Q9ERM3)

## Metabolites
Adrenoyl-CoA; Coenzyme A; DG(22:4(7Z,10Z,13Z,16Z)/22:6(4Z,7Z,10Z,13Z,16Z,19Z)/0:0); Dihydroxyacetone phosphate; Docosahexaenoyl-CoA; Glycerol 3-phosphate; Hydrogen Ion; LPA(22:4(7Z,10Z,13Z,16Z)/0:0); NAD; NADH; Nervonoyl-CoA; PA(22:4(7Z,10Z,13Z,16Z)/22:6(4Z,7Z,10Z,13Z,16Z,19Z)); Phosphate; TG(22:4(7Z,10Z,13Z,16Z)/22:6(4Z,7Z,10Z,13Z,16Z,19Z)/24:1(15Z)); Water

Pathway: De Novo Triacylglycerol Biosynthesis TG(22:4(7Z,10Z,13Z,16Z)/22:6(4Z,7Z,10Z,13Z,16Z,19Z)/24:1(15Z)) (SMP0092386, PW093407)